One subsystem of KBase model GCF_001021045.1, a genome-scale metabolic model of Corynebacterium testudinoris: 9 reactions and 12 genes.
The model file names no subsystems; reactions are grouped by the subsystem or pathway that their identifiers have in BiGG, VMH, KEGG or MetaCyc, so a group may be only a fragment of its pathway.

reaction | equation | compartment | EC | gene rule | PMID
(S)-lactaldehyde:NAD+ oxidoreductase | H2O + NAD + L-Lactaldehyde ⇌ NADH + 2 H+ + L-Lactate | cytosol | 1.2.1.-, 1.2.1.21, 1.2.1.22 | CTEST_RS04035 | -
(S)-Lactate:ferricytochrome-c 2-oxidoreductase | 2 Cytochrome c3+ + L-Lactate ⇌ Pyruvate + 2 H+ + 2 Cytochrome c2+ | cytosol | 1.1.2.3 | CTEST_RS01505 and CTEST_RS12405 | -
Acetyl-CoA:formate C-acetyltransferase | Acetyl-CoA + Formate ⇌ CoA + Pyruvate | cytosol | 2.3.1.54 | (CTEST_RS06420 and CTEST_RS06415) or CTEST_RS06410 | -
Acetyl phosphate phosphohydrolase | H2O + Acetylphosphate → Phosphate + Acetate + H+ | cytosol | 3.6.1.7 | CTEST_RS08500 | -
acetyl-CoA:glyoxylate C-acetyltransferase (thioester-hydrolysing, carboxymethyl-forming) | H2O + Acetyl-CoA + Glyoxalate → CoA + H+ + L-Malate | cytosol | 2.3.3.9, 4.1.3.2 | CTEST_RS03990 | -
(S)-Malate:(acceptor) oxidoreductase | FAD + H+ + L-Malate ⇌ Oxaloacetate + FADH2 | cytosol | 1.1.5.4 | CTEST_RS08105 | -
phosphate:oxaloacetate carboxy-lyase (adding phosphate;phosphoenolpyruvate-forming) | Phosphate + Oxaloacetate + H+ ⇌ H2O + CO2 + Phosphoenolpyruvate | cytosol | 4.1.1.31 | CTEST_RS07015 | -
(S)-malate:NAD+ oxidoreductase (decarboxylating) | NAD + L-Malate → NADH + CO2 + Pyruvate | cytosol | 1.1.1.38, 1.1.1.39 | CTEST_RS10430 | -
(S)-Malate:NADP+ oxidoreductase(oxaloacetate-decarboxylating) | NADP + L-Malate → NADPH + CO2 + Pyruvate | cytosol | 1.1.1.40 | CTEST_RS03515 | -

Subsystem: Pyruvate metabolism